One subsystem of KBase model GCF_001305595.1, a genome-scale metabolic model of Azospirillum thiophilum: 7 reactions and 5 genes.
The model file names no subsystems; reactions are grouped by the subsystem or pathway that their identifiers have in BiGG, VMH, KEGG or MetaCyc, so a group may be only a fragment of its pathway.

1. 5-methyltetrahydrofolate:NADP+ oxidoreductase, EC 1.5.1.20
   NADP + 5-Methyltetrahydrofolate ⇌ NADPH + H+ + 5-10-Methylenetetrahydrofolate  (cytosol)
   Genes: AL072_RS00270

2. 5,10-methylenetetrahydrofolate:NADP+ oxidoreductase, EC 1.5.1.5
   NADP + 5-10-Methylenetetrahydrofolate ⇌ NADPH + 5-10-Methenyltetrahydrofolate  (cytosol)
   Genes: AL072_RS03470

3. 5,10-Methenyltetrahydrofolate 5-hydrolase(decyclizing), EC 3.5.4.9
   H2O + 5-10-Methenyltetrahydrofolate ⇌ H+ + 10-Formyltetrahydrofolate  (cytosol)
   Genes: AL072_RS03470

4. 5-methyltetrahydrofolate:NAD+ oxidoreductase, EC 1.5.1.20
   NAD + 5-Methyltetrahydrofolate ⇌ NADH + H+ + 5-10-Methylenetetrahydrofolate  (cytosol)
   Genes: AL072_RS00270

5. 5-Formyltetrahydrofolate cyclo-ligase (ADP-forming), EC 6.3.3.2
   ATP + 5-Formyltetrahydrofolate → ADP + Phosphate + 5-10-Methenyltetrahydrofolate  (cytosol)
   Genes: AL072_RS09145

6. 5,6,7,8-Tetrahydrofolate:NADP+ oxidoreductase, EC 1.5.1.3
   NADP + Tetrahydrofolate ⇌ NADPH + H+ + Dihydrofolate  (cytosol)
   Genes: AL072_RS12425 or AL072_RS04480

7. Dihydrofolate:NADP+ oxidoreductase, EC 1.5.1.3
   NADP + Dihydrofolate ⇌ NADPH + H+ + Folate  (cytosol)
   Genes: AL072_RS12425 or AL072_RS04480

Subsystem: One carbon pool by folate